HOT1A3_NCBI_EC_numbers_nogap_model_SEED_model (wosnat/HOT1A3-model): Drug metabolism - other enzymes
Organism: an organism or community that the file does not name
9 reactions and 7 genes.
The model file names no subsystems; reactions are grouped by the subsystem or pathway that their identifiers have in BiGG, VMH, KEGG or MetaCyc, so a group may be only a fragment of its pathway.

reaction | equation | compartment | EC | gene rule | PMID
rxn11767_c0: S adenosyl L methionine 6 thioinosine 5 monophosphate S methyltransferase | S-Adenosyl-L-methionine + 6-Thioinosine 5'-monophosphate ⇌ S-Adenosyl-homocysteine + H+ + 6-Methylthioinosine-5'-monophosphate | cytosol_0 | 2.1.1.67 | ACZ81_RS06970 | -
rxn02629_c0: S-Adenosyl-L-methionine:thiopurine S-methyltransferase | S-Adenosyl-L-methionine + Thiopurine ⇌ S-Adenosyl-homocysteine + H+ + Thiopurine S-methylether | cytosol_0 | 2.1.1.67 | ACZ81_RS06970 | -
rxn11774_c0: S adenosyl L methionine 6 thioguanosine monophosphate S methyltransferase | S-Adenosyl-L-methionine + 6-Thioguanosine monophosphate ⇌ S-Adenosyl-homocysteine + H+ + 6-Methylthioguanosine monophosphate | cytosol_0 | 2.1.1.67 | ACZ81_RS06970 | -
rxn11760_c0: ATP:5-fluorouridine 5'-phosphotransferase | ATP + 5-Fluorouridine → ADP + 5-Fluorouridine monophosphate | cytosol_0 | 2.7.1.48 | ACZ81_RS16760 | -
rxn11768_c0: 6-thioinosine 5'-monophosphate:NAD+ oxidoreductase | H2O + NAD + 6-Thioinosine 5'-monophosphate ⇌ NADH + H+ + 6-Thioxanthine 5'-monophosphate | cytosol_0 | 1.1.1.205 | ACZ81_RS13430 | -
rxn11772_c0: 6 thioxanthine 5 monophosphate L glutamine amido ligase AMP forming | H2O + ATP + L-Glutamine + 6-Thioxanthine 5'-monophosphate → PPi + AMP + L-Glutamate + 3 H+ + 6-Thioguanosine monophosphate | cytosol_0 | 6.3.5.2 | ACZ81_RS13425 | -
rxn11761_c0: ATP:5-fluorodeoxyuridine 5'-phosphotransferase | ATP + Floxuridine → ADP + 5-Fluorodeoxyuridine monophosphate | cytosol_0 | 2.7.1.21 | ACZ81_RS13960 | -
rxn11759_c0: 5 fluorouridine monophosphate diphosphate phospho alpha D ribosyl transferase | PRPP + 5-FU → PPi + 5-Fluorouridine monophosphate | cytosol_0 | 2.4.2.10 | ACZ81_RS19750 | -
rxn11749_c0: 5'-deoxy-5-fluorocytidine aminohydrolase | H2O + H+ + 5'-Deoxy-5-fluorocytidine ⇌ NH3 + Doxifluridine | cytosol_0 | 3.5.4.5 | ACZ81_RS09645 | -